Dipeptidases in Saccharomyces cerevisiae S288C
Subsystem of The Consensus Genome-Scale Metabolic Model of Yeast (saranicolesousa/S4WC), a genome-scale metabolic model of Saccharomyces cerevisiae S288C. It holds 12 reactions and 3 genes.

1. Methionine aminopeptidase 2 (MAP 2) (MetAP 2) (EC 3.4.11.18) (Peptidase M) (r_4156)
   H2O + Met-Ala ⇌ L-methionine + L-alanine  (vacuole)
   Genes: MAP2 [YBL091C] or MAP1 [YLR244C]
   Note: added after new annotation (PR #142)

2. Vacuolar aminopeptidase 1 (EC 3.4.11.22) (Aminopeptidase yscI) (Leucine aminopeptidase IV) (LAPIV) (Lysosomal aminopeptidase III) (Polypeptidase) (Vacuolar aminopeptidase I) (r_4203)
   H2O + Ala-Gly ⇌ L-alanine + L-glycine  (vacuole)
   Genes: APE1 [YKL103C]
   Note: added after new annotation (PR #142)

3. Vacuolar aminopeptidase 1 (EC 3.4.11.22) (Aminopeptidase yscI) (Leucine aminopeptidase IV) (LAPIV) (Lysosomal aminopeptidase III) (Polypeptidase) (Vacuolar aminopeptidase I) (r_4204)
   H2O + Ala-Leu ⇌ L-leucine + L-alanine  (vacuole)
   Genes: APE1 [YKL103C]
   Note: added after new annotation (PR #142)

4. dipeptidase (r_4362), EC 3.4.13.18
   H2O + Gly-Met → L-methionine + L-glycine  (vacuole)
   MetaNetX MNXR123343
   Note: added after the Biolog update (PR #149); rhea:37323;Gly-Met_N Source

5. dipeptidase (r_4386), EC 3.4.13.18
   H2O + Ala-Asp → L-aspartate + L-alanine  (vacuole)
   MetaNetX MNXR123344
   Note: added after the Biolog update (PR #149); rhea:37267;Ala-Asp_N Source

6. L-alanyl-gamma-L-glutamate peptidase (r_4409), EC 3.4.13.18
   H2O + Ala-Glu → L-glutamate + L-alanine  (vacuole)
   MetaNetX MNXR101011
   Note: added after the Biolog update (PR #149); rhea:29335;Ala-Glu_N Source

7. cytosol nonspecific dipeptidase (r_4414), EC 3.4.13.18
   H2O + Ala-Gln → L-glutamine + L-alanine  (vacuole)
   MetaNetX MNXR123345
   Note: added after the Biolog update (PR #149); rhea:37275;Ala-Gln_N Source

8. Cytosol non-specific dipeptidase (r_4415), EC 3.4.13.18
   H2O + Ala-His → L-histidine + L-alanine  (vacuole)
   MetaNetX MNXR123347
   Note: added after the Biolog update (PR #149); rhea:37283;Ala-His_N Source

9. Cytosol non-specific dipeptidase (r_4416), EC 3.4.13.18
   H2O + Ala-Thr → L-alanine + L-threonine  (vacuole)
   MetaNetX MNXR123349
   Note: added after the Biolog update (PR #149); rhea:37299;Ala-Thr_N Source

10. Cytosol non-specific dipeptidase (r_4417), EC 3.4.13.18
   H2O + Gly-Asn → L-asparagine + L-glycine  (vacuole)
   MetaNetX MNXR123350
   Note: added after the Biolog update (PR #149); rhea:37307;Gly-Asn_N Source

11. Cytosol non-specific dipeptidase (r_4418), EC 3.4.13.18
   H2O + Gly-Gln → L-glutamine + L-glycine  (vacuole)
   MetaNetX MNXR123351
   Note: added after the Biolog update (PR #149); rhea:37315;Gly-Gln_N Source

12. cytosol nonspecific dipeptidase (r_4439), EC 3.4.13.18
   H2O + Gly-Glu → L-glutamate + L-glycine  (vacuole)
   MetaNetX MNXR123352
   Note: added after the Biolog update (PR #149); rhea:36463;Gly-Glu_N Source